AGORA 1.03 Paraprevotella clara YIT 11840: CoA synthesis
Organism: Paraprevotella clara YIT 11840
11 reactions and 10 genes.

reaction | equation | compartment | EC | gene rule | PMID
ACPS1: acyl-carrier protein synthase | apoprotein + CoA → acyl carrier protein + H+ + adenosine 3,5-bismonophosphate(4-) | cytosol | 2.7.8.7 | g.27713.CDS.3187 | -
2DHPL: 2 dehydropantoate formaldehyde lyase 3 methyl 2 oxobutanoate forming | 2-Dehydropantoate ⇌ 3-methyl-2-oxobutanoate + formaldehyde | cytosol | - | g.27713.CDS.2859 | -
MOHMT: 3-methyl-2-oxobutanoate hydroxymethyltransferase | 3-methyl-2-oxobutanoate + H2O + 5,10-Methylenetetrahydrofolate → 2-Dehydropantoate + 5,6,7,8-Tetrahydrofolate | cytosol | 2.1.2.11 | 762968.3.peg.2648 | -
DPRr: 2 dehydropantoate 2 reductase | 2-Dehydropantoate + H+ + NADPH ⇌ NADP+ + (R)-Pantoate | cytosol | - | 762968.3.peg.1289 | -
PANTS: pantothenate synthase | beta-alanine + ATP + (R)-Pantoate → AMP + H+ + (R)-Pantothenate + Diphosphate | cytosol | 6.3.2.1 | 762968.3.peg.2164 | -
PNTK: Pantothenate Kinase | ATP + (R)-Pantothenate → D-4-Phosphopantothenate + ADP + H+ | cytosol | 2.7.1.33 | 762968.3.peg.1583 | -
PPNCL3: Phosphopantothenate-Cysteine Ligase | D-4-Phosphopantothenate + ATP + L-cysteine → N-((R)-4-Phosphopantothenoyl)-L-cysteine + AMP + H+ + Diphosphate | cytosol | 6.3.2, 6.3.2.5 | 762968.3.peg.2671 | -
PPCDC: Phosphopantothenoylcysteine Decarboxylase | N-((R)-4-Phosphopantothenoyl)-L-cysteine + H+ → CO2 + Pantetheine 4-phosphate | cytosol | 4.1.1.36 | 762968.3.peg.2671 | -
PTPAT: Phosphopantetheine Adenylyltransferase (Ec 2.7.7.3) | ATP + H+ + Pantetheine 4-phosphate → Dephospho-CoA + Diphosphate | cytosol | - | 762968.3.peg.470 | -
DPCOAK: Dephospho Coenzyme A Kinase | ATP + Dephospho-CoA → ADP + CoA + H+ | cytosol | 2.7.1.24 | 762968.3.peg.2052 | -
r0671: (R)-4-Phosphopantothenate:L-Cysteine Ligase Ec:6.3.2.5 | D-4-Phosphopantothenate + CTP + L-cysteine → N-((R)-4-Phosphopantothenoyl)-L-cysteine + CMP + H+ + Diphosphate | cytosol | - | g.27713.CDS.2327 | -